A KEGG organism pathway
Organism: Nostoc sp. PCC 7107 (Prokaryotes > Bacteria > Cyanobacteriota > Nostoc) (part 3 of 7)
The steps and any description are KEGG's general ones. This genome's genes are matched to them by orthology.

[Reaction sequence 33]
2) dTDP-glucose <=> dTDP-4-oxo-6-deoxy-D-glucose. dTDP-glucose <=> dTDP-4-oxo-6-deoxy-D-glucose + H2O (R06513, EC 4.2.1.46). Catalysed by dTDP-glucose 4,6-dehydratase: Nos7107_5009.
3) dTDP-4-oxo-6-deoxy-D-glucose <=> dTDP-4-dehydro-beta-L-rhamnose (R06514, EC 5.1.3.13). Catalysed by dTDP-4-dehydrorhamnose 3,5-epimerase: Nos7107_1293.
4) dTDP-4-dehydro-beta-L-rhamnose <=> dTDP-L-rhamnose. dTDP-L-rhamnose + NADP+ <=> dTDP-4-dehydro-beta-L-rhamnose + NADPH + H+ (R02777, EC 1.1.1.133). Catalysed by dTDP-4-dehydrorhamnose reductase: Nos7107_0180.

[Reaction sequence 34]
1) Octanoyl-[acp] <=> [Lipoyl-carrier protein E2]-N6-octanoyl-L-lysine. Octanoyl-[acp] + Lipoyl-carrier protein E2 <=> [Lipoyl-carrier protein E2]-N6-octanoyl-L-lysine + Acyl-carrier protein (R12427, EC 2.3.1.181). Catalysed by lipoyl(octanoyl) transferase: Nos7107_1482.
2) [Lipoyl-carrier protein E2]-N6-octanoyl-L-lysine <=> Enzyme N6-(dihydrolipoyl)lysine. [Lipoyl-carrier protein E2]-N6-octanoyl-L-lysine + [Fe-S] cluster scaffold protein carrying a [4Fe-4S]2+ cluster + 2 S-Adenosyl-L-methionine + 2 Reduced [2Fe-2S] ferredoxin + 8 H+ <=> Enzyme N6-(dihydrolipoyl)lysine + [Fe-S] cluster scaffold protein + 2 Hydrogen sulfide + 4 Fe2+ + 2 L-Methionine + 2 5'-Deoxyadenosine + 2 Oxidized [2Fe-2S] ferredoxin (R12423, EC 2.8.1.8). Catalysed by lipoyl synthase: Nos7107_2570, Nos7107_4512.
3) From the substrate of step 1: Octanoyl-[acp] <=> [Glycine cleavage system H]-N6-octanoyl-L-lysine. Octanoyl-[acp] + Glycine cleavage system H <=> [Glycine cleavage system H]-N6-octanoyl-L-lysine + Acyl-carrier protein (R12428, EC 2.3.1.181). Catalysed by lipoyl(octanoyl) transferase: Nos7107_1482.
4) [Glycine cleavage system H]-N6-octanoyl-L-lysine <=> Dihydrolipoylprotein. [Glycine cleavage system H]-N6-octanoyl-L-lysine + [Fe-S] cluster scaffold protein carrying a [4Fe-4S]2+ cluster + 2 S-Adenosyl-L-methionine + 2 Reduced [2Fe-2S] ferredoxin + 8 H+ <=> Dihydrolipoylprotein + [Fe-S] cluster scaffold protein + 2 Hydrogen sulfide + 4 Fe2+ + 2 L-Methionine + 2 5'-Deoxyadenosine + 2 Oxidized [2Fe-2S] ferredoxin (R12424, EC 2.8.1.8). Catalysed by lipoyl synthase: Nos7107_2570, Nos7107_4512.

[Reaction sequence 35]
1) Lycopene <=> gamma-Carotene (R05341, EC 5.5.1.19). Catalysed by lycopene cyclase CruA: Nos7107_1316; lycopene cyclase CruP: Nos7107_4873.
2) gamma-Carotene <=> beta-Carotene (R03824, EC 5.5.1.19). Catalysed by lycopene cyclase CruA: Nos7107_1316; lycopene cyclase CruP: Nos7107_4873.
3) beta-Carotene => beta-Cryptoxanthin. beta-Carotene + 2 Reduced ferredoxin + H+ + Oxygen <=> beta-Cryptoxanthin + 2 Oxidized ferredoxin + H2O (R07558, EC 1.14.13.-). Catalysed by beta-carotene hydroxylase: Nos7107_2667.
4) beta-Cryptoxanthin => Zeaxanthin. beta-Cryptoxanthin + 2 Reduced ferredoxin + H+ + Oxygen <=> Zeaxanthin + 2 Oxidized ferredoxin + H2O (R07559, EC 1.14.13.-). Catalysed by beta-carotene hydroxylase: Nos7107_2667.

[Reaction sequence 36]
1) Dimethylallyl diphosphate + Isopentenyl diphosphate <=> Geranyl diphosphate. Dimethylallyl diphosphate + Isopentenyl diphosphate <=> Diphosphate + Geranyl diphosphate (R01658, EC 2.5.1.1). Catalysed by geranylgeranyl diphosphate synthase, type II: Nos7107_0667.
2) Geranyl diphosphate + Isopentenyl diphosphate <=> trans,trans-Farnesyl diphosphate. Geranyl diphosphate + Isopentenyl diphosphate <=> Diphosphate + trans,trans-Farnesyl diphosphate (R02003, EC 2.5.1.10). Catalysed by geranylgeranyl diphosphate synthase, type II: Nos7107_0667.
3) trans,trans-Farnesyl diphosphate + Isopentenyl diphosphate <=> Geranylgeranyl diphosphate. trans,trans-Farnesyl diphosphate + Isopentenyl diphosphate <=> Diphosphate + Geranylgeranyl diphosphate (R02061, EC 2.5.1.29). Catalysed by geranylgeranyl diphosphate synthase, type II: Nos7107_0667.

[Reaction sequence 37]
1) L-Glutamate <=> L-Glutamyl 5-phosphate. ATP + L-Glutamate <=> ADP + L-Glutamyl 5-phosphate (R00239, EC 2.7.2.11). Catalysed by glutamate 5-kinase: Nos7107_1204.
2) L-Glutamyl 5-phosphate <=> L-Glutamate 5-semialdehyde. L-Glutamate 5-semialdehyde + Orthophosphate + NADP+ <=> L-Glutamyl 5-phosphate + NADPH + H+ (R03313, EC 1.2.1.41). Catalysed by glutamate-5-semialdehyde dehydrogenase: Nos7107_0614, Nos7107_2959.
3) L-Glutamate 5-semialdehyde <=> (S)-1-Pyrroline-5-carboxylate. L-Glutamate 5-semialdehyde <=> (S)-1-Pyrroline-5-carboxylate + H2O (R03314). Non-enzymatic.
4) (S)-1-Pyrroline-5-carboxylate <=> L-Proline. L-Proline + NADP+ <=> (S)-1-Pyrroline-5-carboxylate + NADPH + H+ (R01251, EC 1.5.1.2). Catalysed by pyrroline-5-carboxylate reductase: Nos7107_2099.

[Reaction sequence 38]
1) Phosphatidylethanolamine <=> Phosphatidyl-N-methylethanolamine. S-Adenosyl-L-methionine + Phosphatidylethanolamine <=> S-Adenosyl-L-homocysteine + Phosphatidyl-N-methylethanolamine (R02056, EC 2.1.1.17). Catalysed by phosphatidylethanolamine/phosphatidyl-N-methylethanolamine N-methyltransferase: Nos7107_4437.
2) Phosphatidyl-N-methylethanolamine <=> Phosphatidyl-N-dimethylethanolamine. S-Adenosyl-L-methionine + Phosphatidyl-N-methylethanolamine <=> S-Adenosyl-L-homocysteine + Phosphatidyl-N-dimethylethanolamine (R03424, EC 2.1.1.71). Catalysed by phosphatidylethanolamine/phosphatidyl-N-methylethanolamine N-methyltransferase: Nos7107_4437.
3) Phosphatidyl-N-dimethylethanolamine <=> Phosphatidylcholine. S-Adenosyl-L-methionine + Phosphatidyl-N-dimethylethanolamine <=> S-Adenosyl-L-homocysteine + Phosphatidylcholine (R01320, EC 2.1.1.71). Catalysed by phosphatidylethanolamine/phosphatidyl-N-methylethanolamine N-methyltransferase: Nos7107_4437.

[Reaction sequence 39]
1) D-Glucose 1-phosphate <=> UDP-glucose. UTP + D-Glucose 1-phosphate <=> Diphosphate + UDP-glucose (R00289, EC 2.7.7.9). Catalysed by UTP---glucose-1-phosphate uridylyltransferase: Nos7107_2317.
2) UDP-glucose <=> UDP-6-sulfoquinovose. UDP-glucose + Sulfite <=> UDP-6-sulfoquinovose + H2O (R05775, EC 3.13.1.1). Catalysed by UDP-sulfoquinovose synthase: Nos7107_3010.
3) UDP-6-sulfoquinovose + 1,2-Diacyl-sn-glycerol <=> Sulfoquinovosyldiacylglycerol. UDP-6-sulfoquinovose + 1,2-Diacyl-sn-glycerol <=> Sulfoquinovosyldiacylglycerol + UDP (R06867). Catalysed by sulfoquinovosyltransferase: Nos7107_3008.

[Reaction sequence 40]
1) L-Serine <=> O-Acetyl-L-serine. L-Serine + Acetyl-CoA <=> O-Acetyl-L-serine + CoA (R00586, EC 2.3.1.30). Catalysed by serine O-acetyltransferase: Nos7107_2210, Nos7107_2764, Nos7107_2873, Nos7107_3314.
2) O-Acetyl-L-serine + Hydrogen sulfide <=> L-Cysteine. O-Acetyl-L-serine + Hydrogen sulfide <=> L-Cysteine + Acetate (R00897, EC 2.5.1.47). Catalysed by cysteine synthase: Nos7107_0695, Nos7107_0744, Nos7107_2871.

[Reaction sequence 41]
1) Nitrate <=> Nitrite. Nitrite + H2O + 2 Oxidized ferredoxin <=> Nitrate + 2 Reduced ferredoxin (R00791, EC 1.7.7.2). Catalysed by ferredoxin-nitrate reductase: Nos7107_2250.
2) Nitrite <=> Ammonia. Ammonia + 2 H2O + 6 Oxidized ferredoxin <=> Nitrite + 6 Reduced ferredoxin + 6 H+ (R00790, EC 1.7.7.1). Catalysed by ferredoxin-nitrite reductase: Nos7107_2252.

[Reaction sequence 42]
1) Phosphoenolpyruvate + CO2 <=> Oxaloacetate. Orthophosphate + Oxaloacetate <=> H2O + Phosphoenolpyruvate + CO2 (R00345, EC 4.1.1.31). Catalysed by phosphoenolpyruvate carboxylase: Nos7107_5328.
2) Oxaloacetate <=> (S)-Malate. (S)-Malate + NAD+ <=> Oxaloacetate + NADH + H+ (R00342, EC 1.1.1.37). Catalysed by malate dehydrogenase: Nos7107_0916.

[Reaction sequence 43]
1) L-Proline <=> (S)-1-Pyrroline-5-carboxylate. L-Proline + Quinone <=> (S)-1-Pyrroline-5-carboxylate + Hydroquinone (R01253, EC 1.5.5.2). Catalysed by RHH-type transcriptional regulator, proline utilization regulon repressor / proline dehydrogenase / delta 1-pyrroline-5-carboxylate dehydrogenase: Nos7107_2547.
2) (S)-1-Pyrroline-5-carboxylate <=> L-Glutamate 5-semialdehyde. L-Glutamate 5-semialdehyde <=> (S)-1-Pyrroline-5-carboxylate + H2O (R03314). Non-enzymatic.
3) L-Glutamate 5-semialdehyde <=> L-Glutamate. L-Glutamate 5-semialdehyde + NADP+ + H2O <=> L-Glutamate + NADPH + H+ (R13148, EC 1.2.1.88). Catalysed by RHH-type transcriptional regulator, proline utilization regulon repressor / proline dehydrogenase / delta 1-pyrroline-5-carboxylate dehydrogenase: Nos7107_2547.

[Reaction sequence 44 (genes listed for only part of it)]
1) Uroporphyrinogen III <=> Precorrin 2. 2 S-Adenosyl-L-methionine + Uroporphyrinogen III <=> 2 S-Adenosyl-L-homocysteine + Precorrin 2 (R03194, EC 2.1.1.107). Catalysed by uroporphyrin-III C-methyltransferase: Nos7107_2805; uroporphyrinogen III methyltransferase / synthase: Nos7107_4221.
2) Precorrin 2 <=> Sirohydrochlorin. Reaction R03947. No gene is listed for this step.
3) Sirohydrochlorin <=> Cobalt-sirohydrochlorin. Sirohydrochlorin + Cobalt ion <=> Cobalt-sirohydrochlorin + 2 H+ (R05807, EC 4.99.1.3). Catalysed by sirohydrochlorin cobaltochelatase: Nos7107_2804.
4) Cobalt-sirohydrochlorin <=> Cobalt-factor III. Cobalt-sirohydrochlorin + S-Adenosyl-L-methionine <=> Cobalt-factor III + S-Adenosyl-L-homocysteine (R05808, EC 2.1.1.151). Catalysed by precorrin-2/cobalt-factor-2 C20-methyltransferase: Nos7107_0440.
5) Cobalt-factor III <=> Cobalt-precorrin 4. S-Adenosyl-L-methionine + Cobalt-factor III + Reduced acceptor <=> S-Adenosyl-L-homocysteine + Cobalt-precorrin 4 + Acceptor (R11580, EC 2.1.1.272). Catalysed by cobalt-precorrin 5A hydrolase / cobalt-factor III methyltransferase / precorrin-3B C17-methyltransferase: Nos7107_1951.
6) Cobalt-precorrin 4 <=> Cobalt-precorrin 5A. Cobalt-precorrin 4 + S-Adenosyl-L-methionine <=> Cobalt-precorrin 5A + S-Adenosyl-L-homocysteine (R05810, EC 2.1.1.271). Catalysed by precorrin-4/cobalt-precorrin-4 C11-methyltransferase: Nos7107_4336.
7) Cobalt-precorrin 5A <=> Cobalt-precorrin 5B. Cobalt-precorrin 5A + H2O <=> Cobalt-precorrin 5B + Acetaldehyde (R07772, EC 3.7.1.12). Catalysed by cobalt-precorrin 5A hydrolase / cobalt-factor III methyltransferase / precorrin-3B C17-methyltransferase: Nos7107_1951.
8) Cobalt-precorrin 5B <=> Cobalt-precorrin 6. Cobalt-precorrin 5B + S-Adenosyl-L-methionine <=> Cobalt-precorrin 6 + S-Adenosyl-L-homocysteine (R07773, EC 2.1.1.195). Catalysed by cobalt-precorrin-5B (C1)-methyltransferase: Nos7107_5184.
9) Cobalt-precorrin 6 <=> Cobalt-dihydro-precorrin 6. Cobalt-precorrin 6 + NADH + H+ <=> Cobalt-dihydro-precorrin 6 + NAD+ (R05812, EC 1.3.1.106). Catalysed by precorrin-6A/cobalt-precorrin-6A reductase: Nos7107_5094.
10) Cobalt-dihydro-precorrin 6 <=> Cobalt-precorrin 7. Cobalt-dihydro-precorrin 6 + S-Adenosyl-L-methionine <=> Cobalt-precorrin 7 + S-Adenosyl-L-homocysteine + CO2 (R07774, EC 2.1.1.196). Catalysed by precorrin-6B C5,15-methyltransferase / cobalt-precorrin-6B C5,C15-methyltransferase: Nos7107_1074; cobalt-precorrin-6B (C15)-methyltransferase: Nos7107_4007.
11) Cobalt-precorrin 7 <=> Cobalt-precorrin 8. Cobalt-precorrin 7 + S-Adenosyl-L-methionine <=> Cobalt-precorrin 8 + S-Adenosyl-L-homocysteine (R07775, EC 2.1.1.289). Catalysed by precorrin-6B C5,15-methyltransferase / cobalt-precorrin-6B C5,C15-methyltransferase: Nos7107_1074.
12) Cobalt-precorrin 8 <=> Cobyrinate (R05814, EC 5.4.99.60). Catalysed by precorrin-8X/cobalt-precorrin-8 methylmutase: Nos7107_0372, Nos7107_0441, Nos7107_0489.
13) Cobyrinate <=> Cob(II)yrinate a,c diamide. Cobyrinate + 2 L-Glutamine + 2 ATP + 2 H2O <=> Cob(II)yrinate a,c diamide + 2 L-Glutamate + 2 ADP + 2 Orthophosphate (R05815, EC 6.3.5.11). Catalysed by cobyrinic acid a,c-diamide synthase: Nos7107_2748.

[Reaction sequence 45 (genes listed for only part of it)]
1) alpha-D-Glucose <=> alpha-D-Glucose 6-phosphate. ATP + alpha-D-Glucose <=> ADP + alpha-D-Glucose 6-phosphate (R01786, EC 2.7.1.2). Catalysed by glucokinase: Nos7107_0535; glucokinase: Nos7107_0626, Nos7107_1587. Alternatively: Polyphosphate + alpha-D-Glucose <=> Polyphosphate + alpha-D-Glucose 6-phosphate (R02189, EC 2.7.1.63). Catalysed by polyphosphate glucokinase: Nos7107_0394.
2) alpha-D-Glucose 6-phosphate <=> D-Fructose 6-phosphate. Reaction R13199 (Nos7107_0923), as in step 9 of reaction sequence 4.
3) D-Fructose 6-phosphate <=> D-Fructose 1,6-bisphosphate. Reaction R00756 or R05805. No gene is listed for this step.
4) D-Fructose 1,6-bisphosphate <=> Glycerone phosphate + D-Glyceraldehyde 3-phosphate. Reaction R01068 (Nos7107_0250, Nos7107_0708), as in step 5 of reaction sequence 2.
5) Glycerone phosphate <=> D-Glyceraldehyde 3-phosphate. Reaction R01015 (Nos7107_2488), as in step 4 of reaction sequence 2.
6) D-Glyceraldehyde 3-phosphate <=> 3-Phospho-D-glyceroyl phosphate. Reaction R01061 (Nos7107_4442, Nos7107_2266), as in step 3 of reaction sequence 2. Alternatively: Reaction R01063 (Nos7107_2266), as in step 3 of reaction sequence 2.
7) 3-Phospho-D-glyceroyl phosphate <=> 3-Phospho-D-glycerate. Reaction R01512 (Nos7107_0110), as in step 2 of reaction sequence 2.
8) 3-Phospho-D-glycerate <=> 2-Phospho-D-glycerate. Reaction R01518 (Nos7107_2580), as in step 4 of reaction sequence 12.
9) 2-Phospho-D-glycerate <=> Phosphoenolpyruvate. Reaction R00658 (Nos7107_0450), as in step 5 of reaction sequence 12.
10) Phosphoenolpyruvate <=> Pyruvate. Reaction R00200 (Nos7107_2668, Nos7107_4443), as in step 6 of reaction sequence 12.

[Reaction sequence 46 (genes listed for only part of it)]
1) Acetyl-CoA + Oxaloacetate <=> Citrate. Reaction R00351 (Nos7107_4383), as in step 1 of reaction sequence 11.
2) Citrate <=> Isocitrate. Reaction R01325 (Nos7107_1157), as in step 2 of reaction sequence 11. Then: Reaction R01900 (Nos7107_1157), as in step 2 of reaction sequence 11. Alternatively: Reaction R01324 (Nos7107_1157), as in step 2 of reaction sequence 11.
3) Isocitrate <=> 2-Oxoglutarate. Reaction R01899 (Nos7107_2129), as in step 3 of reaction sequence 11. Then: Reaction R00268 (Nos7107_2129), as in step 3 of reaction sequence 11. Alternatively: Reaction R00267 (Nos7107_2129), as in step 3 of reaction sequence 11.
4) 2-Oxoglutarate + Enzyme N6-(lipoyl)lysine => [Dihydrolipoyllysine-residue succinyltransferase] S-succinyldihydrolipoyllysine. Reaction R00621 then R03316 or R01700. No gene is listed for this step.
5) [Dihydrolipoyllysine-residue succinyltransferase] S-succinyldihydrolipoyllysine => Succinyl-CoA + Enzyme N6-(dihydrolipoyl)lysine. Reaction R02570. No gene is listed for this step.
6) Enzyme N6-(dihydrolipoyl)lysine <=> Enzyme N6-(lipoyl)lysine. Reaction R07618 (Nos7107_0171), as in step 4 of reaction sequence 32.
7) Succinyl-CoA <=> Succinate. ATP + Succinate + CoA <=> ADP + Orthophosphate + Succinyl-CoA (R00405, EC 6.2.1.5). Catalysed by succinyl-CoA synthetase alpha subunit: Nos7107_2038; succinyl-CoA synthetase beta subunit: Nos7107_2037.
8) Succinate <=> Fumarate. Quinone + Succinate <=> Hydroquinone + Fumarate (R02164, EC 1.3.5.1). Catalysed by succinate dehydrogenase flavoprotein subunit: Nos7107_1582; succinate dehydrogenase iron-sulfur subunit: Nos7107_1619; succinate dehydrogenase cytochrome b subunit: Nos7107_2722.
9) Fumarate <=> (S)-Malate. Reaction R01082. No gene is listed for this step.
10) (S)-Malate <=> Oxaloacetate. Reaction R00342 (Nos7107_0916), as in step 2 of reaction sequence 42.

[Reaction sequence 47 (genes listed for only part of it)]
1) Phytyl diphosphate + Homogentisate <=> 2-Methyl-6-phytylquinol. Phytyl diphosphate + Homogentisate <=> 2-Methyl-6-phytylquinol + Diphosphate + CO2 (R07500, EC 2.5.1.115). Catalysed by homogentisate phytyltransferase / homogentisate geranylgeranyltransferase: Nos7107_4224.
2) 2-Methyl-6-phytylquinol <=> 2,3-Dimethyl-5-phytylquinol. Reaction R07501. No gene is listed for this step.
3) 2,3-Dimethyl-5-phytylquinol <=> gamma-Tocopherol (R07502, EC 5.5.1.24). Catalysed by tocopherol cyclase: Nos7107_1763.
4) gamma-Tocopherol <=> alpha-Tocopherol. S-Adenosyl-L-methionine + gamma-Tocopherol <=> S-Adenosyl-L-homocysteine + alpha-Tocopherol (R07236, EC 2.1.1.95). Catalysed by tocopherol O-methyltransferase: Nos7107_1174.
5) From the product of step 1: 2-Methyl-6-phytylquinol <=> delta-Tocopherol (R07503, EC 5.5.1.24). Catalysed by tocopherol cyclase: Nos7107_1763.
6) delta-Tocopherol <=> beta-Tocopherol. delta-Tocopherol + S-Adenosyl-L-methionine <=> beta-Tocopherol + S-Adenosyl-L-homocysteine (R07504, EC 2.1.1.95). Catalysed by tocopherol O-methyltransferase: Nos7107_1174.
7) From the substrate of step 1: Geranylgeranyl diphosphate + Homogentisate <=> 6-Geranylgeranyl-2-methylbenzene-1,4-diol. Geranylgeranyl diphosphate + Homogentisate <=> Diphosphate + 6-Geranylgeranyl-2-methylbenzene-1,4-diol + CO2 (R10708, EC 2.5.1.116). Catalysed by homogentisate phytyltransferase / homogentisate geranylgeranyltransferase: Nos7107_4224.
8) 6-Geranylgeranyl-2-methylbenzene-1,4-diol <=> 6-Geranylgeranyl-2,3-dimethylbenzene-1,4-diol. Reaction R10710. No gene is listed for this step.
9) 6-Geranylgeranyl-2,3-dimethylbenzene-1,4-diol <=> gamma-Tocotrienol. gamma-Tocotrienol <=> 6-Geranylgeranyl-2,3-dimethylbenzene-1,4-diol (R10624, EC 5.5.1.24). Catalysed by tocopherol cyclase: Nos7107_1763.
10) gamma-Tocotrienol <=> alpha-Tocotrienol. S-Adenosyl-L-methionine + gamma-Tocotrienol <=> S-Adenosyl-L-homocysteine + alpha-Tocotrienol (R10491, EC 2.1.1.95). Catalysed by tocopherol O-methyltransferase: Nos7107_1174.
11) From the product of step 7: 6-Geranylgeranyl-2-methylbenzene-1,4-diol <=> delta-Tocotrienol. delta-Tocotrienol <=> 6-Geranylgeranyl-2-methylbenzene-1,4-diol (R10623, EC 5.5.1.24). Catalysed by tocopherol cyclase: Nos7107_1763.
12) delta-Tocotrienol <=> beta-Tocotrienol. S-Adenosyl-L-methionine + delta-Tocotrienol <=> S-Adenosyl-L-homocysteine + beta-Tocotrienol (R10492, EC 2.1.1.95). Catalysed by tocopherol O-methyltransferase: Nos7107_1174.

[Reaction sequence 48 (genes listed for only part of it)]
1) GTP <=> Formamidopyrimidine nucleoside triphosphate. Reaction R00428 (Nos7107_1024), as in step 1 of reaction sequence 10.
2) Formamidopyrimidine nucleoside triphosphate <=> 2,5-Diaminopyrimidine nucleoside triphosphate. Reaction R05046 (Nos7107_1024), as in step 2 of reaction sequence 10.
3) 2,5-Diaminopyrimidine nucleoside triphosphate <=> 2,5-Diamino-6-(5'-triphosphoryl-3',4'-trihydroxy-2'-oxopentyl)-amino-4-oxopyrimidine. Reaction R05048 (Nos7107_1024), as in step 3 of reaction sequence 10.
4) 2,5-Diamino-6-(5'-triphosphoryl-3',4'-trihydroxy-2'-oxopentyl)-amino-4-oxopyrimidine <=> 7,8-Dihydroneopterin 3'-triphosphate. Reaction R04639 (Nos7107_1024), as in step 4 of reaction sequence 10.
5) 7,8-Dihydroneopterin 3'-triphosphate <=> Dihydroneopterin phosphate. Reaction R04638. No gene is listed for this step.
6) Dihydroneopterin phosphate <=> 7,8-Dihydroneopterin. Reaction R04621. No gene is listed for this step.
* Alternative to steps 5-6: 7,8-Dihydroneopterin 3'-triphosphate <=> 7,8-Dihydroneopterin. 7,8-Dihydroneopterin 3'-triphosphate + 3 H2O <=> 7,8-Dihydroneopterin + 3 Orthophosphate (R04620, EC 3.1.3.1). Catalysed by alkaline phosphatase D: Nos7107_0662, Nos7107_2922.
7) 7,8-Dihydroneopterin <=> 6-(Hydroxymethyl)-7,8-dihydropterin. 7,8-Dihydroneopterin <=> Glycolaldehyde + 6-(Hydroxymethyl)-7,8-dihydropterin (R03504, EC 4.1.2.25). Catalysed by 7,8-dihydroneopterin aldolase/epimerase/oxygenase: Nos7107_4835.
8) 6-(Hydroxymethyl)-7,8-dihydropterin <=> 6-Hydroxymethyl-7,8-dihydropterin diphosphate. ATP + 6-(Hydroxymethyl)-7,8-dihydropterin <=> AMP + 6-Hydroxymethyl-7,8-dihydropterin diphosphate (R03503, EC 2.7.6.3). Catalysed by 2-amino-4-hydroxy-6-hydroxymethyldihydropteridine diphosphokinase: Nos7107_4489.
9) From the product of step 7: 6-(Hydroxymethyl)-7,8-dihydropterin <=> Dihydropteroate. 6-(Hydroxymethyl)-7,8-dihydropterin + 4-Aminobenzoate <=> Dihydropteroate + H2O (R03066, EC 2.5.1.15). Catalysed by dihydropteroate synthase: Nos7107_2487.
10) From the product of step 8: 6-Hydroxymethyl-7,8-dihydropterin diphosphate <=> Dihydropteroate. 6-Hydroxymethyl-7,8-dihydropterin diphosphate + 4-Aminobenzoate <=> Diphosphate + Dihydropteroate (R03067, EC 2.5.1.15). Catalysed by dihydropteroate synthase: Nos7107_2487.
11) Dihydropteroate <=> Dihydrofolate. ATP + Dihydropteroate + L-Glutamate <=> ADP + Orthophosphate + Dihydrofolate (R02237, EC 6.3.2.12, 6.3.2.17). Catalysed by dihydrofolate synthase / folylpolyglutamate synthase: Nos7107_1135.
12) Dihydrofolate <=> Tetrahydrofolate. Reaction R00936 or R00939. No gene is listed for this step.

[Reaction sequence 49 (genes listed for only part of it)]
1) Pyruvate <=> (S)-2-Acetolactate. (S)-2-Acetolactate + CO2 <=> 2 Pyruvate (R00226, EC 2.2.1.6). Catalysed by acetolactate synthase I/II/III large subunit: Nos7107_2228, Nos7107_2737; acetolactate synthase I/III small subunit: Nos7107_0997.
2) (S)-2-Acetolactate <=> 3-Hydroxy-3-methyl-2-oxobutanoic acid (R05071, EC 1.1.1.86). Catalysed by ketol-acid reductoisomerase: Nos7107_0082.
3) 3-Hydroxy-3-methyl-2-oxobutanoic acid => (R)-2,3-Dihydroxy-3-methylbutanoate. (R)-2,3-Dihydroxy-3-methylbutanoate + NADP+ <=> 3-Hydroxy-3-methyl-2-oxobutanoic acid + NADPH + H+ (R04440, EC 1.1.1.86). Catalysed by ketol-acid reductoisomerase: Nos7107_0082.
* Alternative to steps 2-3: (S)-2-Acetolactate => (R)-2,3-Dihydroxy-3-methylbutanoate. (R)-2,3-Dihydroxy-3-methylbutanoate + NADP+ <=> (S)-2-Acetolactate + NADPH + H+ (R04439, EC 1.1.1.86). Catalysed by ketol-acid reductoisomerase: Nos7107_0082.
4) (R)-2,3-Dihydroxy-3-methylbutanoate <=> 3-Methyl-2-oxobutanoic acid. (R)-2,3-Dihydroxy-3-methylbutanoate <=> 3-Methyl-2-oxobutanoic acid + H2O (R04441, EC 4.2.1.9). Catalysed by dihydroxy-acid dehydratase: Nos7107_1728.
5) 3-Methyl-2-oxobutanoic acid <=> L-Valine. Reaction R01214. No gene is listed for this step.
6) New starting compound: 2-Oxobutanoate <=> (S)-2-Aceto-2-hydroxybutanoate. Pyruvate + 2-Oxobutanoate <=> (S)-2-Aceto-2-hydroxybutanoate + CO2 (R08648, EC 2.2.1.6). Catalysed by acetolactate synthase I/II/III large subunit: Nos7107_2228, Nos7107_2737; acetolactate synthase I/III small subunit: Nos7107_0997.
7) (S)-2-Aceto-2-hydroxybutanoate <=> (R)-3-Hydroxy-3-methyl-2-oxopentanoate (R05069, EC 1.1.1.86). Catalysed by ketol-acid reductoisomerase: Nos7107_0082.
8) (R)-3-Hydroxy-3-methyl-2-oxopentanoate => (R)-2,3-Dihydroxy-3-methylpentanoate. (R)-2,3-Dihydroxy-3-methylpentanoate + NADP+ <=> (R)-3-Hydroxy-3-methyl-2-oxopentanoate + NADPH + H+ (R05068, EC 1.1.1.86). Catalysed by ketol-acid reductoisomerase: Nos7107_0082.
9) (R)-2,3-Dihydroxy-3-methylpentanoate <=> (S)-3-Methyl-2-oxopentanoic acid. (R)-2,3-Dihydroxy-3-methylpentanoate <=> (S)-3-Methyl-2-oxopentanoic acid + H2O (R05070, EC 4.2.1.9). Catalysed by dihydroxy-acid dehydratase: Nos7107_1728.
10) (S)-3-Methyl-2-oxopentanoic acid <=> L-Isoleucine. Reaction R02199. No gene is listed for this step.

[Reaction sequence 50 (genes listed for only part of it)]
1) 5-Phospho-alpha-D-ribose 1-diphosphate <=> 1-(5-Phospho-D-ribosyl)-ATP. 1-(5-Phospho-D-ribosyl)-ATP + Diphosphate <=> ATP + 5-Phospho-alpha-D-ribose 1-diphosphate (R01071, EC 2.4.2.17). Catalysed by ATP phosphoribosyltransferase: Nos7107_2893; ATP phosphoribosyltransferase regulatory subunit: Nos7107_1825.
2) 1-(5-Phospho-D-ribosyl)-ATP <=> Phosphoribosyl-AMP. 1-(5-Phospho-D-ribosyl)-ATP + H2O <=> Phosphoribosyl-AMP + Diphosphate (R04035, EC 3.6.1.31). Catalysed by phosphoribosyl-AMP cyclohydrolase / phosphoribosyl-ATP pyrophosphohydrolase: Nos7107_4618.
3) Phosphoribosyl-AMP <=> 5-(5-Phospho-D-ribosylaminoformimino)-1-(5-phosphoribosyl)-imidazole-4-carboxamide. Phosphoribosyl-AMP + H2O <=> 5-(5-Phospho-D-ribosylaminoformimino)-1-(5-phosphoribosyl)-imidazole-4-carboxamide (R04037, EC 3.5.4.19). Catalysed by phosphoribosyl-AMP cyclohydrolase / phosphoribosyl-ATP pyrophosphohydrolase: Nos7107_4618.
4) 5-(5-Phospho-D-ribosylaminoformimino)-1-(5-phosphoribosyl)-imidazole-4-carboxamide <=> N-(5'-Phospho-D-1'-ribulosylformimino)-5-amino-1-(5''-phospho-D-ribosyl)-4-imidazolecarboxamide (R04640, EC 5.3.1.16). Catalysed by phosphoribosylformimino-5-aminoimidazole carboxamide ribotide isomerase: Nos7107_3625.
5) N-(5'-Phospho-D-1'-ribulosylformimino)-5-amino-1-(5''-phospho-D-ribosyl)-4-imidazolecarboxamide <=> D-erythro-1-(Imidazol-4-yl)glycerol 3-phosphate. N-(5'-Phospho-D-1'-ribulosylformimino)-5-amino-1-(5''-phospho-D-ribosyl)-4-imidazolecarboxamide + L-Glutamine <=> D-erythro-1-(Imidazol-4-yl)glycerol 3-phosphate + 1-(5'-Phosphoribosyl)-5-amino-4-imidazolecarboxamide + L-Glutamate (R04558, EC 4.3.2.10). Catalysed by imidazole glycerol-phosphate synthase subunit HisF: Nos7107_2508; imidazole glycerol-phosphate synthase subunit HisH: Nos7107_2205.
6) D-erythro-1-(Imidazol-4-yl)glycerol 3-phosphate <=> 3-(Imidazol-4-yl)-2-oxopropyl phosphate. D-erythro-1-(Imidazol-4-yl)glycerol 3-phosphate <=> 3-(Imidazol-4-yl)-2-oxopropyl phosphate + H2O (R03457, EC 4.2.1.19). Catalysed by imidazoleglycerol-phosphate dehydratase: Nos7107_2480.
7) 3-(Imidazol-4-yl)-2-oxopropyl phosphate <=> L-Histidinol phosphate. L-Histidinol phosphate + 2-Oxoglutarate <=> 3-(Imidazol-4-yl)-2-oxopropyl phosphate + L-Glutamate (R03243, EC 2.6.1.9). Catalysed by histidinol-phosphate aminotransferase: Nos7107_1978, Nos7107_3847.
8) L-Histidinol phosphate <=> L-Histidinol. Reaction R03013. No gene is listed for this step.
9) L-Histidinol <=> L-Histidinal. L-Histidinol + NAD+ <=> L-Histidinal + NADH + H+ (R03012, EC 1.1.1.23). Catalysed by histidinol dehydrogenase: Nos7107_1251, Nos7107_4076.
10) L-Histidinal <=> L-Histidine. L-Histidinal + H2O + NAD+ <=> L-Histidine + NADH + H+ (R01163, EC 1.1.1.23). Catalysed by histidinol dehydrogenase: Nos7107_1251, Nos7107_4076.

[Reaction sequence 51 (genes listed for only part of it)]
1) D-Ribulose 1,5-bisphosphate <=> 2-Phosphoglycolate + 3-Phospho-D-glycerate. D-Ribulose 1,5-bisphosphate + Oxygen <=> 3-Phospho-D-glycerate + 2-Phosphoglycolate (R03140, EC 4.1.1.39). Catalysed by ribulose-bisphosphate carboxylase large chain: Nos7107_1843; ribulose-bisphosphate carboxylase small chain: Nos7107_1841.
2) 2-Phosphoglycolate <=> Glycolate. 2-Phosphoglycolate + H2O <=> Glycolate + Orthophosphate (R01334, EC 3.1.3.18). Catalysed by phosphoglycolate phosphatase: Nos7107_0225, Nos7107_1235, Nos7107_5022.
3) Glycolate + Oxygen <=> Glyoxylate + Hydrogen peroxide (R00475, EC 1.1.3.15). Catalysed by glycolate dehydrogenase FAD-linked subunit: Nos7107_4932; glycolate dehydrogenase FAD-binding subunit: Nos7107_4262; glycolate dehydrogenase iron-sulfur subunit: Nos7107_4261.
4) Hydrogen peroxide => Oxygen. Reaction R00009. No gene is listed for this step.
5) From the product of step 3: Glyoxylate + L-Glutamate <=> 2-Oxoglutarate + Glycine. Glycine + 2-Oxoglutarate <=> Glyoxylate + L-Glutamate (R00372, EC 2.6.1.44). Catalysed by alanine-glyoxylate transaminase / serine-glyoxylate transaminase / serine-pyruvate transaminase: Nos7107_4671.
* Alternative to step 5: Glyoxylate <=> Glycine. L-Alanine + Glyoxylate <=> Pyruvate + Glycine (R00369, EC 2.6.1.44). Catalysed by alanine-glyoxylate transaminase / serine-glyoxylate transaminase / serine-pyruvate transaminase: Nos7107_4671.
6) Glycine <=> L-Serine. 5,10-Methylenetetrahydrofolate + Glycine + H2O <=> Tetrahydrofolate + L-Serine (R00945, EC 2.1.2.1). Catalysed by glycine hydroxymethyltransferase: Nos7107_2021.
7) L-Serine + Glyoxylate <=> Hydroxypyruvate + Glycine (R00588, EC 2.6.1.45). Catalysed by alanine-glyoxylate transaminase / serine-glyoxylate transaminase / serine-pyruvate transaminase: Nos7107_4671.
8) Hydroxypyruvate <=> D-Glycerate. Reaction R01388 or R01392. No gene is listed for this step.
9) D-Glycerate <=> 3-Phospho-D-glycerate. ATP + D-Glycerate <=> ADP + 3-Phospho-D-glycerate (R01514, EC 2.7.1.31). Catalysed by D-glycerate 3-kinase: Nos7107_2072.
10) From the product of step 7: Glycine <=> Ammonia. Reaction R01221 (Nos7107_4844, Nos7107_0171, Nos7107_4846, Nos7107_4845), as in step 4 of reaction sequence 29.

[Reaction sequence 52 (genes listed for only part of it)]
1) Uroporphyrinogen III <=> Precorrin 2. Reaction R03194 (Nos7107_2805, Nos7107_4221), as in step 1 of reaction sequence 44.
2) Precorrin 2 <=> Precorrin 3A. S-Adenosyl-L-methionine + Precorrin 2 <=> S-Adenosyl-L-homocysteine + Precorrin 3A + H+ (R03948, EC 2.1.1.130). Catalysed by precorrin-2/cobalt-factor-2 C20-methyltransferase: Nos7107_0440.
3) Precorrin 3A <=> Precorrin 3B. Reaction R05217. No gene is listed for this step.
4) Precorrin 3B <=> Precorrin 4. S-Adenosyl-L-methionine + Precorrin 3B <=> S-Adenosyl-L-homocysteine + Precorrin 4 (R05180, EC 2.1.1.131). Catalysed by cobalt-precorrin 5A hydrolase / cobalt-factor III methyltransferase / precorrin-3B C17-methyltransferase: Nos7107_1951.
5) Precorrin 4 <=> Precorrin 5. S-Adenosyl-L-methionine + Precorrin 4 <=> S-Adenosyl-L-homocysteine + Precorrin 5 (R05181, EC 2.1.1.133). Catalysed by precorrin-4/cobalt-precorrin-4 C11-methyltransferase: Nos7107_4336.
6) Precorrin 5 <=> Precorrin 6X. Reaction R05219. No gene is listed for this step.
7) Precorrin 6X <=> Precorrin 6Y. Precorrin 6Y + NADP+ <=> Precorrin 6X + NADPH + H+ (R05150, EC 1.3.1.54). Catalysed by precorrin-6A/cobalt-precorrin-6A reductase: Nos7107_5094.

This pathway is Metabolic pathways - Nostoc sp. PCC 7107.
KEGG pathway nos01100
